Lactobacillus_casei_DSM_20011_=_JCM_1134_SEED_model (KayMug04/lcaseidsm20011-): genome-scale metabolic model of Lacticaseibacillus casei DSM 20011 = JCM 1134 = ATCC 393
File index.html in the GitHub repository KayMug04/lcaseidsm20011-.

The model has 1113 reactions, 1176 metabolites and 555 genes. Metabolites by compartment: cytosol_0 1020, extracellular_0 156.
The model file names no subsystems; reactions are grouped by the subsystem or pathway that their identifiers have in BiGG, VMH, KEGG or MetaCyc, so a group may be only a fragment of its pathway.

Subsystems (reactions, genes):
- Reactions with no subsystem: 364, 205
- Transport: 84, 88
- Exchange and demand reactions: 81, 0
- Purine metabolism: 52, 39
- Pyrimidine metabolism: 44, 36
- Glycolysis / Gluconeogenesis: 23, 32
- Glycine, serine and threonine metabolism: 20, 22
- Pentose phosphate pathway: 18, 25
- Galactose metabolism: 15, 19
- Histidine metabolism: 15, 15
- Porphyrin and chlorophyll metabolism: 15, 2
- Alanine, aspartate and glutamate metabolism: 14, 13
- Valine, leucine and isoleucine degradation: 13, 5
- Arginine and proline metabolism: 12, 10
- Fatty acid biosynthesis: 12, 5
- Pantothenate and CoA biosynthesis: 11, 7
- One carbon pool by folate: 11, 7
- Pyruvate metabolism: 11, 20
- Amino sugar and nucleotide sugar metabolism: 11, 13
- Glycerophospholipid metabolism: 10, 9
- Nicotinate and nicotinamide metabolism: 10, 9
- Starch and sucrose metabolism: 9, 13
- Pentose and glucuronate interconversions: 9, 10
- Terpenoid backbone biosynthesis: 9, 10
- Cysteine and methionine metabolism: 9, 12
- Lysine biosynthesis: 8, 6
- Propanoate metabolism: 8, 11
- Peptidoglycan biosynthesis: 7, 5
- Streptomycin biosynthesis: 7, 9
- Thiamine metabolism: 7, 8
- Phenylalanine, tyrosine and tryptophan biosynthesis: 7, 9
- Glyoxylate and dicarboxylate metabolism: 7, 8
- Naphthalene degradation: 7, 3
- Ubiquinone and other terpenoid-quinone biosynthesis: 7, 5
- Primary bile acid biosynthesis: 6, 2
- Vitamin B6 metabolism: 6, 4
- Fatty acid elongation: 6, 1
- Anthocyanin biosynthesis: 6, 1
- Fructose and mannose metabolism: 6, 8
- Glutathione metabolism: 5, 5
- Atrazine degradation: 4, 2
- Retinol metabolism: 4, 3
- Folate biosynthesis: 4, 2
- Methane metabolism: 3, 5
- Citrate cycle (TCA cycle): 3, 2
- beta-Alanine metabolism: 3, 3
- Glycerolipid metabolism: 3, 5
- Taurine and hypotaurine metabolism: 3, 5
- Inositol phosphate metabolism: 3, 3
- Geraniol degradation: 3, 1
- Riboflavin metabolism: 3, 2
- Carbon fixation in photosynthetic organisms: 3, 3
- Chloroalkane and chloroalkene degradation: 3, 3
- Drug metabolism - cytochrome P450: 3, 2
- Butanoate metabolism: 3, 3
- Tryptophan metabolism: 3, 2
- D-Glutamine and D-glutamate metabolism: 3, 3
- Limonene and pinene degradation: 2, 1
- glycerol-3-phosphate to cytochrome bo oxidase electron transfer: 2, 1
- Ascorbate and aldarate metabolism: 2, 4
- Phenylalanine metabolism: 2, 5
- Fatty Acid Degradation: 2, 3
- Steroid biosynthesis: 2, 1
- Arachidonic acid metabolism: 2, 1
- Ether lipid metabolism: 2, 1
- Polycyclic aromatic hydrocarbon degradation: 2, 1
- Lysine degradation: 2, 1
- D-Alanine metabolism: 2, 2
- Carotenoid biosynthesis: 2, 2
- Benzoate degradation: 2, 2
- long-chain fatty acid activation: 2, 1
- Drug metabolism - other enzymes: 2, 2
- Tyrosine metabolism: 2, 4
- superpathway of chorismate metabolism: 2, 0
- Biosynthesis of siderophore group nonribosomal peptides: 1, 1
- S-adenosyl-L-methionine cycle I: 1, 1
- superpathway of purines degradation in plants: 1, 1
- superpathway of (Kdo)2-lipid A biosynthesis: 1, 1
- (aminomethyl)phosphonate degradation: 1, 2
- Phosphonate and phosphinate metabolism: 1, 1
- 2-deoxy-D-glucose 6-phosphate degradation: 1, 1
- pyruvate fermentation to opines: 1, 1
- Sphingolipid metabolism: 1, 1
- fructan biosynthesis: 1, 2
- glycerol degradation I: 1, 2
- citrate lyase activation: 1, 1
- Clavulanic acid biosynthesis: 1, 1
- Synthesis and degradation of ketone bodies: 1, 1
- Lipoic acid metabolism: 1, 1
- succinoglycan biosynthesis: 1, 1
- Selenocompound metabolism: 1, 2
- superoxide radicals degradation: 1, 1
- Flavone and flavonol biosynthesis: 1, 1
- rubber biosynthesis: 1, 1
- Nitrogen metabolism: 1, 1
- sophoraflavanone G biosynthesis: 1, 1
- glycerol degradation V: 1, 3
- heterolactic fermentation: 1, 2
- ATP biosynthesis: 1, 5
- Lipopolysaccharide biosynthesis: 1, 1
- superpathway of methylglyoxal degradation: 1, 2
- dibenzothiophene desulfurization: 1, 1
- Cyanoamino acid metabolism: 1, 1
- ophiobolin F biosynthesis: 1, 3
- Metabolism of xenobiotics by cytochrome P450: 1, 2
- Glycosphingolipid biosynthesis - ganglio series: 1, 1
- vicianin bioactivation: 1, 2
- L-lysine biosynthesis V: 1, 1
- superpathway of cytosolic glycolysis (plants), pyruvate dehydrogenase and TCA cycle: 1, 1
- C5-Branched dibasic acid metabolism: 1, 1
- sedoheptulose bisphosphate bypass: 1, 2
- Polyketide sugar unit biosynthesis: 1, 1
- pentose phosphate pathway (oxidative branch) I: 1, 1
- 2'-deoxymugineic acid phytosiderophore biosynthesis: 1, 1
- superpathway of pentose and pentitol degradation: 1, 1
- enterobacterial common antigen biosynthesis: 1, 0
- poly(ribitol phosphate) wall teichoic acid biosynthesis I (B. subtilis): 1, 0

Biomass reaction GramPositiveBiomass auto biomass: 41.2914 ATP + 0.00793966 NAD + 0.00793966 NADP + 0.00793966 CoA + 0.00793966 FAD + 0.00793966 Pyridoxal phosphate + 0.00793966 S-Adenosyl-L-methionine + 0.261005 L-Glutamate + 0.00793966 Heme + 0.00793966 Mn2+ + 0.409331 Glycine + 0.00793966 Zn2+ + 0.267561 L-Alanine + 0.0424026 GTP + 0.323695 L-Lysine + 0.148326 L-Aspartate + 0.00793966 GSH + 0.00793966 Sulfate + 0.193398 L-Arginine + 0.0261242 CTP + 0.261005 L-Glutamine + 0.216753 L-Serine + 0.00793966 TPP + 0.00793966 Cu2+ + 0.113498 L-Methionine + 0.0282247 UTP + 0.00793966 Ca2+ + 0.0544956 L-Tryptophan + 0.176189 L-Phenylalanine + 41.257 H+ + 0.11104 L-Tyrosine + 0.056954 L-Cysteine + 0.00793966 Tetrahydrofolate + 0.00793966 Cl- + 0.34746 L-Leucine + 0.0144074 dATP + 0.00793966 Putrescine + 0.0819482 L-Histidine + 0.161028 L-Proline + 0.148326 L-Asparagine + 0.00793966 Co2+ + 0.307716 L-Valine + 0.186842 L-Threonine + 0.00793966 Calomide + 0.00793966 10-Formyltetrahydrofolate + 0.00793966 K+ + 0.00793966 Riboflavin + 0.012467 dGTP + 0.00793966 Mg + 0.00793966 Spermidine + 0.270429 L-Isoleucine + 0.00793966 5-Methyltetrahydrofolate + 0.012467 dCTP + 0.0144074 TTP + 0.00793966 Siroheme + 0.00180606 Bactoprenyl diphosphate + 0.00793966 Fe2+ + 0.00793966 fe3 + 0.00180606 tcam + 0.00793966 ACP + 0.00793966 2-Demethylmenaquinone 8 + 0.00793966 Menaquinone 8 + 0.00858713 phosphatidylethanolamine dioctadecanoyl + 0.00858713 Phosphatidylglycerol dioctadecanoyl + 0.00793966 Ubiquinone-8 + 0.00180606 Peptidoglycan polymer (n subunits) + 0.00180606 glycerol teichoic acid (n=45), linked, unsubstituted + 0.00180606 glycerol teichoic acid (n=45), linked, D-ala substituted + 0.00180606 glycerol teichoic acid (n=45), linked, glucose substituted + 0.00858713 Diisoheptadecanoylphosphatidylethanolamine + 0.00858713 Dianteisoheptadecanoylphosphatidylethanolamine + 0.00858713 Diisoheptadecanoylphosphatidylglycerol + 0.00858713 Dianteisoheptadecanoylphosphatidylglycerol + 0.00180606 Stearoyllipoteichoic acid (n=24), linked, unsubstituted + 0.00180606 Isoheptadecanoyllipoteichoic acid (n=24), linked, unsubstituted + 0.00180606 Anteisoheptadecanoyllipoteichoic acid (n=24), linked, unsubstituted + 0.00180606 Stearoyllipoteichoic acid (n=24), linked, glucose substituted + 0.00180606 Isoheptadecanoyllipoteichoic acid (n=24), linked, glucose substituted + 0.00180606 Anteisoheptadecanoyllipoteichoic acid (n=24), linked, glucose substituted + 0.00180606 Stearoyllipoteichoic acid (n=24), linked, N-acetyl-D-glucosamine + 0.00180606 Isoheptadecanoyllipoteichoic acid (n=24), linked, N-acetyl-D-glucosamine + 0.00180606 Anteisoheptadecanoyllipoteichoic acid (n=24), linked, N-acetyl-D-glucosamine + 0.00180606 Stearoyllipoteichoic acid (n=24), linked, D-alanine substituted + 0.00180606 Isoheptadecanoyllipoteichoic acid (n=24), linked, D-alanine substituted + 0.00180606 Anteisoheptadecanoyllipoteichoic acid (n=24), linked, D-alanine substituted + 0.00858713 Stearoylcardiolipin (B. subtilis) + 0.00858713 Isoheptadecanoylcardiolipin (B. subtilis) + 0.00858713 Anteisoheptadecanoylcardiolipin (B. subtilis) + Protein biosynthesis + DNA replication + RNA transcription => 45.354 H2O + 41.257 ADP + 41.2491 Phosphate + 0.184895 PPi + 0.00793966 Dimethylbenzimidazole + 0.00793966 Cobinamide + Biomass + 0.00793966 apo-ACP + 0.00722423 Peptidoglycan polymer (n-1 subunits)